One subsystem of 52022.0 (lanl/friendlyNets), a genome-scale metabolic model of Allomeiothermus silvanus: 6 reactions and 1 gene.
The model file names no subsystems; reactions are grouped by the subsystem or pathway that their identifiers have in BiGG, VMH, KEGG or MetaCyc, so a group may be only a fragment of its pathway.

1. Biotin:CoA ligase (AMP-forming), EC 6.2.1.11, 6.3.4.10, 6.3.4.11
   BIOT + ATP => PPi + Biotinyl-5-AMP  (cytosol)
   Genes: MBI5812548.1

2. Biotinyl-5'-AMP:apo-[carboxylase] ligase (AMP-forming), EC 6.3.4.10, 6.3.4.11, 6.3.4.15
   Biotinyl-5-AMP + Apo-[carboxylase] <=> AMP + H+ + Holo-[carboxylase]  (cytosol)
   Genes: MBI5812548.1

3. pimelyl-[acyl-carrier protein] methyl ester hydrolase, EC 3.1.1.85
   H2O + O-[S-(6-methoxycarbonylhexanoyl)pantetheine-4'-phosphoryl]-L-serine(1-) residue => Methanol + 7-Hydroxy-7-oxoheptanoyl-[acyl-carrier protein]  (cytosol)

4. RXN-11484, EC 2.3.1.47
   L-Alanine + H+ + 7-Hydroxy-7-oxoheptanoyl-[acyl-carrier protein] => CO2 + 8-Amino-7-oxononanoate + ACP  (cytosol)

5. S-Adenosyl-L-methionine:8-amino-7-oxononanoate aminotransferase, EC 2.6.1.62
   8-Amino-7-oxononanoate + S-Adenosyl-L-methionine => 7-8-Diaminononanoate + S-Adenosyl-4-methylthio-2-oxobutanoate  (cytosol)

6. 7,8-Diaminononanoate:carbon-dioxide cyclo-ligase, EC 6.3.3.3
   ATP + CO2 + 7-8-Diaminononanoate => Dethiobiotin + ADP + Phosphate + 3 H+  (cytosol)

Subsystem: Biotin metabolism